One subsystem of Bquint_GEM (Emigarsan/Bartonella_analysis), a genome-scale metabolic model of Bartonella quintana str. Toulouse: 11 reactions and 9 genes.
The model file names no subsystems; reactions are grouped by the subsystem or pathway that their identifiers have in BiGG, VMH, KEGG or MetaCyc, so a group may be only a fragment of its pathway.

reaction | equation | compartment | EC | gene rule | PMID
Succinate:CoA ligase (ADP-forming) | ATP + CoA + Succinate <=> ADP + Phosphate + Succinyl-CoA | cytosol_0 | 6.2.1.5 | 283165.10.peg.1609 and 283165.10.peg.1608 | -
succinyl-CoA:enzyme N6-(dihydrolipoyl)lysine S-succinyltransferase | Succinyl-CoA + Dihydrolipoamide <=> CoA + S-Succinyldihydrolipoamide | cytosol_0 | 2.3.1.61 | 283165.10.peg.1606 | -
S malate hydro lyase fumarate forming | H2O + Fumarate => L-Malate | cytosol_0 | 4.2.1.2 | 283165.10.peg.1270 | -
(S)-malate:NAD+ oxidoreductase | NAD + L-Malate => NADH + Oxaloacetate + H+ | cytosol_0 | 1.1.1.299, 1.1.1.37 | 283165.10.peg.1610 or 283165.10.peg.1610 | -
acetyl CoA oxaloacetate C acetyltransferase thioester hydrolysing | H2O + Acetyl-CoA + Oxaloacetate => CoA + H+ + Citrate | cytosol_0 | 2.3.3.1, 2.3.3.16, 2.3.3.3 | 283165.10.peg.816 | -
citrate hydro lyase cis aconitate forming | Citrate <=> H2O + cis-Aconitate | cytosol_0 | 4.2.1.3, 4.2.1.4 | 283165.10.peg.136 | -
isocitrate hydro lyase cis aconitate forming | Isocitrate <=> H2O + cis-Aconitate | cytosol_0 | 4.2.1.3 | 283165.10.peg.136 | -
Isocitrate:NADP+ oxidoreductase (decarboxylating) | NADP + Isocitrate => NADPH + H+ + Oxalosuccinate | cytosol_0 | 1.1.1.42 | 283165.10.peg.914 | -
oxalosuccinate carboxy lyase 2 oxoglutarate forming | H+ + Oxalosuccinate => CO2 + 2-Oxoglutarate | cytosol_0 | 1.1.1.42, 4.1.1.- | 283165.10.peg.914 | -
2-Oxoglutarate:Thiamin diphosphate 2-oxidoreductase(decarboxylating | 2-Oxoglutarate + TPP + H+ => CO2 + 3-Carboxy-1-hydroxypropyl-ThPP | cytosol_0 | 1.2.4.2 | 283165.10.peg.1607 | -
3-Carboxy-1-hydroxypropyl-ThPP:lipoamde | Lipoamide + 3-Carboxy-1-hydroxypropyl-ThPP => TPP + S-Succinyldihydrolipoamide | cytosol_0 | 1.2.4.2 | 283165.10.peg.1607 | -

Subsystem: Citrate cycle (TCA cycle)